Phosphatidylethanolamine Biosynthesis PE(20:4(6E,8Z,11Z,14Z)-OH(5S)/20:0) (SMP0127484)

Organism: Homo sapiens
Category: Metabolic

Summary
Phosphatidylethanolamines (PE) are a class of phospholipids that incorporate a phosphoric acid headgroup into a diacylglycerol backbone. They are the second most abundant phospholipid in eukaryotic cell membranes, and contrary to phosphatidylcholine, it is concentrated with phosphatidylserine in the cell membrane's inner leaflet. In Homo sapiens, there exist two phosphatidylethanolamine biosynthesis pathways. In the visualization, all enzymes that are dark green in colour are membrane-localized. The first pathway synthesizes phosphatidylethanolamine from ethanolamine via the Kennedy pathway. First, the cytosol-localized enzyme choline/ethanolamine kinase catalyzes the conversion of choline into phosphocholine. Second, choline-phosphate cytidylyltransferase, localized to the endoplasmic reticulum membrane, catalyzes the conversion of phosphocholine to CDP-choline. Last, choline/ethanolaminephosphotransferase catalyzes phosphatidylcholine biosynthesis from CDP-choline. It requires either magnesium or manganese ions as cofactors. Phosphatidylethanolamine is also synthesized from phosphatidylserine at the mitochondrial inner membrane by phosphatidylserine decarboxylase. Phosphatidylserine, itself, is synthesized using a base-exchange reaction with phosphatidylcholine. This reaction is catalyzed by phosphatidylserine synthase which is located in the endoplasmic reticulum membrane.

Reactions among these elements
1. Ethanolamine + Adenosine triphosphate => O-Phosphoethanolamine + Adenosine diphosphate + Hydrogen Ion; catalysed by Choline/ethanolamine kinase (CHKA)
2. Cytidine triphosphate + O-Phosphoethanolamine => Pyrophosphate + CDP-ethanolamine; catalysed by Ethanolamine-phosphate cytidylyltransferase (PCYT2)

Proteins
Choline/ethanolamine kinase (CHKB, Q9Y259); Ethanolamine-phosphate cytidylyltransferase (PCYT2, Q99447); PhosphatidylSerine SYnthase; Choline/EthanolaminePhosphoTransferase

Genes in the diagram
CHKA, PTDSS1, PISD, CEPT1

Metabolites
Adenosine diphosphate; Adenosine triphosphate; Carbon dioxide; CDP-ethanolamine; Choline; Cytidine monophosphate; Cytidine triphosphate; Ethanolamine; Hydrogen Ion; L-Serine; O-Phosphoethanolamine; Phosphatidylcholine; Pyrophosphate

References
PMID 22791820, PMID 10893425, PMID 19915674, PMID 1618328, PMID 16554811, PMID 15489334, PMID 9083101, PMID 14702039